Cardiolipin Biosynthesis CL(a-13:0/a-13:0/i-12:0/i-16:0)[rac] (SMP0407979)

Organism: Mus musculus
Category: Metabolite Pathway / Metabolic

Summary
Cardiolipin (CL) is an important component of the inner mitochondrial membrane where it constitutes about 20% of the total lipid composition. It is essential for the optimal function of numerous enzymes that are involved in mitochondrial energy metabolism (Wikipedia). Cardiolipin biosynthesis occurs mainly in the mitochondria, but there also exists an alternative synthesis route for CDP-diacylglycerol that takes place in the endoplasmic reticulum. This second route may supplement this pathway. All membrane-localized enzymes are coloured dark green in the image. First, dihydroxyacetone phosphate (or glycerone phosphate) from glycolysis is used by the cytosolic enzyme glycerol-3-phosphate dehydrogenase [NAD(+)] to synthesize sn-glycerol 3-phosphate. Second, the mitochondrial outer membrane enzyme glycerol-3-phosphate acyltransferase esterifies an acyl-group to the sn-1 position of sn-glycerol 3-phosphate to form 1-acyl-sn-glycerol 3-phosphate (lysophosphatidic acid or LPA). Third, the enzyme 1-acyl-sn-glycerol-3-phosphate acyltransferase converts LPA into phosphatidic acid (PA or 1,2-diacyl-sn-glycerol 3-phosphate) by esterifying an acyl-group to the sn-2 position of the glycerol backbone. PA is then transferred to the inner mitochondrial membrane to continue cardiolipin synthesis. Fourth, magnesium-dependent phosphatidate cytidylyltransferase catalyzes the conversion of PA into CDP-diacylglycerol. Fifth, CDP-diacylglycerol--glycerol-3-phosphate 3-phosphatidyltransferase synthesizes phosphatidylglycerophosphate (PGP). Sixth, phosphatidylglycerophosphatase and protein-tyrosine phosphatase dephosphorylates PGP to form phosphatidylglycerol (PG). Last, cardiolipin synthase catalyzes the synthesis of cardiolipin by transferring a phosphatidyl group from a second CDP-diacylglycerol to PG. It requires a divalent metal cation cofactor.

References
PMID 3027100, PMID 3755721, PMID 3015943, PMID 1721057, PMID 16682971, PMID 16141072